Pathway: Biosynthesis of cofactors - Stenotrophomonas oahuensis
KEGG pathway sou01240
Organism: Stenotrophomonas oahuensis (Prokaryotes > Bacteria > other Gammaproteobacteria > Stenotrophomonas)
Projected from a reference pathway through KEGG orthologs, so not all of it need apply to this organism.
Class: Pathway map

Heme biosynthesis, plants and bacteria, glutamate => heme (module M00121, complete in this genome)
1) L-Glutamate => L-Glutamyl-tRNA(Glu). tRNA(Glu) + L-Glutamate + ATP <=> L-Glutamyl-tRNA(Glu) + Diphosphate + AMP (R05578, EC 6.1.1.17). Catalysed by glutamyl-tRNA synthetase: gltX (PDM29_13615).
2) L-Glutamyl-tRNA(Glu) => (S)-4-Amino-5-oxopentanoate. L-Glutamyl-tRNA(Glu) + NADPH + H+ <=> (S)-4-Amino-5-oxopentanoate + tRNA(Glu) + NADP+ (R04109, EC 1.2.1.70). Catalysed by glutamyl-tRNA reductase: hemA (PDM29_11350).
3) (S)-4-Amino-5-oxopentanoate => 5-Aminolevulinate. 5-Aminolevulinate <=> (S)-4-Amino-5-oxopentanoate (R02272, EC 5.4.3.8). Catalysed by glutamate-1-semialdehyde 2,1-aminomutase: hemL (PDM29_03290).
4) 5-Aminolevulinate => Porphobilinogen. 2 5-Aminolevulinate <=> Porphobilinogen + 2 H2O (R00036, EC 4.2.1.24). Catalysed by porphobilinogen synthase: hemB (PDM29_06030).
5) Porphobilinogen => Hydroxymethylbilane. 4 Porphobilinogen + H2O <=> Hydroxymethylbilane + 4 Ammonia (R00084, EC 2.5.1.61). Catalysed by hydroxymethylbilane synthase: hemC (PDM29_04485).
6) Hydroxymethylbilane => Uroporphyrinogen III. Hydroxymethylbilane <=> Uroporphyrinogen III + H2O (R03165, EC 4.2.1.75). Catalysed by uroporphyrinogen-III synthase: PDM29_07975.
7) Uroporphyrinogen III => Coproporphyrinogen III. Uroporphyrinogen III <=> Coproporphyrinogen III + 4 CO2 (R03197, EC 4.1.1.37). Catalysed by uroporphyrinogen decarboxylase: hemE (PDM29_02070).
8) Coproporphyrinogen III => Protoporphyrinogen IX. Coproporphyrinogen III + Oxygen <=> Protoporphyrinogen IX + 2 CO2 + 2 H2O (R03220, EC 1.3.3.3). Catalysed by coproporphyrinogen III oxidase: hemF (PDM29_06500). Alternatively: Coproporphyrinogen III + 2 S-Adenosyl-L-methionine <=> Protoporphyrinogen IX + 2 CO2 + 2 L-Methionine + 2 5'-Deoxyadenosine (R06895, EC 1.3.98.3). Catalysed by oxygen-independent coproporphyrinogen III oxidase: hemN (PDM29_14645).
9) Protoporphyrinogen IX => Protoporphyrin. Protoporphyrinogen IX + 3 Acceptor <=> Protoporphyrin + 3 Reduced acceptor (R12605, EC 1.3.99.-). Catalysed by protoporphyrinogen IX oxidase: PDM29_13815.
10) Protoporphyrin => Heme. Protoporphyrin + Fe2+ <=> Heme + 2 H+ (R00310, EC 4.98.1.1). Catalysed by protoporphyrin/coproporphyrin ferrochelatase: hemH (PDM29_06865).

Riboflavin biosynthesis, plants and bacteria, GTP => riboflavin/FMN/FAD (module M00125, complete in this genome)
1) GTP => 2,5-Diamino-6-(5-phospho-D-ribosylamino)pyrimidin-4(3H)-one. GTP + 4 H2O <=> Formate + 2,5-Diamino-6-(5-phospho-D-ribosylamino)pyrimidin-4(3H)-one + 2 Orthophosphate (R00425, EC 3.5.4.25). Catalysed by GTP cyclohydrolase II: ribA (PDM29_04605); 3,4-dihydroxy 2-butanone 4-phosphate synthase / GTP cyclohydrolase II: ribB (PDM29_10665).
2) 2,5-Diamino-6-(5-phospho-D-ribosylamino)pyrimidin-4(3H)-one => 5-Amino-6-(5'-phosphoribosylamino)uracil. 2,5-Diamino-6-(5-phospho-D-ribosylamino)pyrimidin-4(3H)-one + H2O <=> 5-Amino-6-(5'-phosphoribosylamino)uracil + Ammonia (R03459, EC 3.5.4.26). Catalysed by diaminohydroxyphosphoribosylaminopyrimidine deaminase / 5-amino-6-(5-phosphoribosylamino)uracil reductase: ribD (PDM29_10650).
3) 5-Amino-6-(5'-phosphoribosylamino)uracil => 5-Amino-6-(5'-phospho-D-ribitylamino)uracil. 5-Amino-6-(5'-phospho-D-ribitylamino)uracil + NADP+ <=> 5-Amino-6-(5'-phosphoribosylamino)uracil + NADPH + H+ (R03458, EC 1.1.1.193). Catalysed by diaminohydroxyphosphoribosylaminopyrimidine deaminase / 5-amino-6-(5-phosphoribosylamino)uracil reductase: ribD.
4) 5-Amino-6-(5'-phospho-D-ribitylamino)uracil => 5-Amino-6-(1-D-ribitylamino)uracil. 5-Amino-6-(5'-phospho-D-ribitylamino)uracil + H2O <=> 5-Amino-6-(1-D-ribitylamino)uracil + Orthophosphate (R07280, EC 3.1.3.104). Catalysed by FMN hydrolase / 5-amino-6-(5-phospho-D-ribitylamino)uracil phosphatase: PDM29_08925.
5) New starting compound: D-Ribulose 5-phosphate => L-3,4-Dihydroxybutan-2-one 4-phosphate. D-Ribulose 5-phosphate <=> L-3,4-Dihydroxybutan-2-one 4-phosphate + Formate (R07281, EC 4.1.99.12). Catalysed by 3,4-dihydroxy 2-butanone 4-phosphate synthase / GTP cyclohydrolase II: ribB.
6) 5-Amino-6-(1-D-ribitylamino)uracil + L-3,4-Dihydroxybutan-2-one 4-phosphate => 6,7-Dimethyl-8-(D-ribityl)lumazine. 5-Amino-6-(1-D-ribitylamino)uracil + L-3,4-Dihydroxybutan-2-one 4-phosphate <=> 6,7-Dimethyl-8-(D-ribityl)lumazine + 2 H2O + Orthophosphate (R04457, EC 2.5.1.78). Catalysed by 6,7-dimethyl-8-ribityllumazine synthase: ribH (PDM29_10670).
7) 6,7-Dimethyl-8-(D-ribityl)lumazine => Riboflavin. 2 6,7-Dimethyl-8-(D-ribityl)lumazine <=> Riboflavin + 5-Amino-6-(1-D-ribitylamino)uracil (R00066, EC 2.5.1.9). Catalysed by riboflavin synthase: PDM29_10660.
8) Riboflavin => FMN. ATP + Riboflavin <=> ADP + FMN (R00549, EC 2.7.1.26). Catalysed by riboflavin kinase / FMN adenylyltransferase: PDM29_13230.
9) FMN => FAD. ATP + FMN <=> Diphosphate + FAD (R00161, EC 2.7.7.2). Catalysed by riboflavin kinase / FMN adenylyltransferase: PDM29_13230.

Tetrahydrofolate biosynthesis, GTP => THF (module M00126, complete in this genome)
1) GTP => Formamidopyrimidine nucleoside triphosphate. GTP + H2O <=> Formamidopyrimidine nucleoside triphosphate (R00428, EC 3.5.4.16). Catalysed by GTP cyclohydrolase IA: folE (PDM29_06985).
2) Formamidopyrimidine nucleoside triphosphate => 2,5-Diaminopyrimidine nucleoside triphosphate. Formamidopyrimidine nucleoside triphosphate + H2O <=> 2,5-Diaminopyrimidine nucleoside triphosphate + Formate (R05046, EC 3.5.4.16). Catalysed by GTP cyclohydrolase IA: folE.
3) 2,5-Diaminopyrimidine nucleoside triphosphate <=> 2,5-Diamino-6-(5'-triphosphoryl-3',4'-trihydroxy-2'-oxopentyl)-amino-4-oxopyrimidine (R05048, EC 3.5.4.16). Catalysed by GTP cyclohydrolase IA: folE.
4) 2,5-Diamino-6-(5'-triphosphoryl-3',4'-trihydroxy-2'-oxopentyl)-amino-4-oxopyrimidine => 7,8-Dihydroneopterin 3'-triphosphate. 7,8-Dihydroneopterin 3'-triphosphate + H2O <=> 2,5-Diamino-6-(5'-triphosphoryl-3',4'-trihydroxy-2'-oxopentyl)-amino-4-oxopyrimidine (R04639, EC 3.5.4.16). Catalysed by GTP cyclohydrolase IA: folE.
5) 7,8-Dihydroneopterin 3'-triphosphate => Dihydroneopterin phosphate. Reaction R04638. No gene is listed for this step.
6) Dihydroneopterin phosphate => 7,8-Dihydroneopterin. Reaction R04621. No gene is listed for this step.
  Alternative to steps 5-6: 7,8-Dihydroneopterin 3'-triphosphate => 7,8-Dihydroneopterin. 7,8-Dihydroneopterin 3'-triphosphate + 3 H2O <=> 7,8-Dihydroneopterin + 3 Orthophosphate (R04620, EC 3.1.3.1). Catalysed by alkaline phosphatase: PDM29_01215.
7) 7,8-Dihydroneopterin => 6-(Hydroxymethyl)-7,8-dihydropterin. 7,8-Dihydroneopterin <=> Glycolaldehyde + 6-(Hydroxymethyl)-7,8-dihydropterin (R03504, EC 4.1.2.25). Catalysed by 7,8-dihydroneopterin aldolase/epimerase/oxygenase: folB (PDM29_09335).
8) 6-(Hydroxymethyl)-7,8-dihydropterin => 6-Hydroxymethyl-7,8-dihydropterin diphosphate. ATP + 6-(Hydroxymethyl)-7,8-dihydropterin <=> AMP + 6-Hydroxymethyl-7,8-dihydropterin diphosphate (R03503, EC 2.7.6.3). Catalysed by 2-amino-4-hydroxy-6-hydroxymethyldihydropteridine diphosphokinase: folK (PDM29_04010), folK (PDM29_14985).
9) From the product of step 7: 6-(Hydroxymethyl)-7,8-dihydropterin => Dihydropteroate. 6-(Hydroxymethyl)-7,8-dihydropterin + 4-Aminobenzoate <=> Dihydropteroate + H2O (R03066, EC 2.5.1.15). Catalysed by dihydropteroate synthase: folP (PDM29_14830).
10) From the product of step 8: 6-Hydroxymethyl-7,8-dihydropterin diphosphate => Dihydropteroate. 6-Hydroxymethyl-7,8-dihydropterin diphosphate + 4-Aminobenzoate <=> Diphosphate + Dihydropteroate (R03067, EC 2.5.1.15). Catalysed by dihydropteroate synthase: folP.
11) Dihydropteroate => Dihydrofolate. ATP + Dihydropteroate + L-Glutamate <=> ADP + Orthophosphate + Dihydrofolate (R02237, EC 6.3.2.12, 6.3.2.17). Catalysed by dihydrofolate synthase / folylpolyglutamate synthase: folC (PDM29_11750).
12) Dihydrofolate <=> Tetrahydrofolate. Tetrahydrofolate + NAD+ <=> Dihydrofolate + NADH + H+ (R00936, EC 1.5.1.3). Catalysed by dihydrofolate reductase: PDM29_11070. Alternatively: Tetrahydrofolate + NADP+ <=> Dihydrofolate + NADPH + H+ (R00939, EC 1.5.1.3). Catalysed by dihydrofolate reductase: PDM29_11070.

Pyrimidine ribonucleotide biosynthesis, UMP => UDP/UTP,CDP/CTP (module M00052, complete in this genome)
1) UMP <=> UDP. ATP + UMP <=> ADP + UDP (R00158, EC 2.7.4.22). Catalysed by uridylate kinase: pyrH (PDM29_13885).
2) UDP <=> UTP. ATP + UDP <=> ADP + UTP (R00156, EC 2.7.4.6). Catalysed by nucleoside-diphosphate kinase: ndk (PDM29_15610).
3) UTP => CTP. ATP + UTP + Ammonia <=> ADP + Orthophosphate + CTP (R00571, EC 6.3.4.2). Catalysed by CTP synthase: PDM29_14745. Alternatively: ATP + UTP + L-Glutamine + H2O <=> ADP + Orthophosphate + CTP + L-Glutamate (R00573, EC 6.3.4.2). Catalysed by CTP synthase: PDM29_14745.
4) CTP <=> CDP. ATP + CDP <=> ADP + CTP (R00570, EC 2.7.4.6). Catalysed by nucleoside-diphosphate kinase: ndk.

Pantothenate biosynthesis, valine/L-aspartate => pantothenate (module M00119, complete in this genome)
1) L-Valine <=> 3-Methyl-2-oxobutanoic acid. L-Valine + 2-Oxoglutarate <=> 3-Methyl-2-oxobutanoic acid + L-Glutamate (R01214, EC 2.6.1.42). Catalysed by branched-chain amino acid aminotransferase: PDM29_11300.
2) 3-Methyl-2-oxobutanoic acid => 2-Dehydropantoate. 5,10-Methylenetetrahydrofolate + 3-Methyl-2-oxobutanoic acid + H2O <=> Tetrahydrofolate + 2-Dehydropantoate (R01226, EC 2.1.2.11). Catalysed by 3-methyl-2-oxobutanoate hydroxymethyltransferase: panB (PDM29_14990).
3) 2-Dehydropantoate => (R)-Pantoate. (R)-Pantoate + NADP+ <=> 2-Dehydropantoate + NADPH + H+ (R02472, EC 1.1.1.169). Catalysed by 2-dehydropantoate 2-reductase: panE (PDM29_06250).
4) New starting compound: L-Aspartate => beta-Alanine. L-Aspartate <=> beta-Alanine + CO2 (R00489, EC 4.1.1.11). Catalysed by aspartate 1-decarboxylase: PDM29_15000.
5) (R)-Pantoate + beta-Alanine => Pantothenate. ATP + (R)-Pantoate + beta-Alanine <=> AMP + Diphosphate + Pantothenate (R02473, EC 6.3.2.1). Catalysed by pantoate--beta-alanine ligase: panC (PDM29_14995).

Coenzyme A biosynthesis, pantothenate => CoA (module M00120, complete in this genome)
1) Pantothenate => D-4'-Phosphopantothenate. ATP + Pantothenate <=> ADP + D-4'-Phosphopantothenate (R03018, EC 2.7.1.33). Catalysed by type III pantothenate kinase: PDM29_08780.
2) D-4'-Phosphopantothenate => (R)-4'-Phosphopantothenoyl-L-cysteine. CTP + D-4'-Phosphopantothenate + L-Cysteine <=> CMP + Diphosphate + (R)-4'-Phosphopantothenoyl-L-cysteine (R04231, EC 6.3.2.5). Catalysed by phosphopantothenoylcysteine decarboxylase / phosphopantothenate---cysteine ligase: coaBC (PDM29_09075).
3) (R)-4'-Phosphopantothenoyl-L-cysteine => Pantetheine 4'-phosphate. (R)-4'-Phosphopantothenoyl-L-cysteine <=> Pantetheine 4'-phosphate + CO2 (R03269, EC 4.1.1.36). Catalysed by phosphopantothenoylcysteine decarboxylase / phosphopantothenate---cysteine ligase: coaBC.
4) Pantetheine 4'-phosphate => Dephospho-CoA. ATP + Pantetheine 4'-phosphate <=> Diphosphate + Dephospho-CoA (R03035, EC 2.7.7.3). Catalysed by pantetheine-phosphate adenylyltransferase: coaD (PDM29_15150).
5) Dephospho-CoA => CoA. ATP + Dephospho-CoA <=> ADP + CoA (R00130, EC 2.7.1.24). Catalysed by dephospho-CoA kinase: coaE (PDM29_02835).

Adenine ribonucleotide biosynthesis, IMP => ADP,ATP (module M00049, complete in this genome)
1) IMP => N6-(1,2-Dicarboxyethyl)-AMP. GTP + IMP + L-Aspartate <=> GDP + Orthophosphate + N6-(1,2-Dicarboxyethyl)-AMP (R01135, EC 6.3.4.4). Catalysed by adenylosuccinate synthase: PDM29_01970.
2) N6-(1,2-Dicarboxyethyl)-AMP => AMP. N6-(1,2-Dicarboxyethyl)-AMP <=> Fumarate + AMP (R01083, EC 4.3.2.2). Catalysed by adenylosuccinate lyase: purB (PDM29_20255).
3) AMP => ADP. ATP + AMP <=> 2 ADP (R00127, EC 2.7.4.3). Catalysed by adenylate kinase: PDM29_03355.
4) ADP => ATP. ATP + NDP <=> ADP + Nucleoside triphosphate (R00331, EC 2.7.4.6). Catalysed by nucleoside-diphosphate kinase: ndk.

Lipoic acid biosynthesis, plants and bacteria, octanoyl-ACP => dihydrolipoyl-E2/H (module M00881, complete in this genome)
1) Octanoyl-[acp] => [Lipoyl-carrier protein E2]-N6-octanoyl-L-lysine. Octanoyl-[acp] + Lipoyl-carrier protein E2 <=> [Lipoyl-carrier protein E2]-N6-octanoyl-L-lysine + Acyl-carrier protein (R12427, EC 2.3.1.181). Catalysed by lipoyl(octanoyl) transferase: lipB (PDM29_04065).
2) [Lipoyl-carrier protein E2]-N6-octanoyl-L-lysine => Enzyme N6-(dihydrolipoyl)lysine. [Lipoyl-carrier protein E2]-N6-octanoyl-L-lysine + [Fe-S] cluster scaffold protein carrying a [4Fe-4S]2+ cluster + 2 S-Adenosyl-L-methionine + 2 Reduced [2Fe-2S] ferredoxin + 8 H+ <=> Enzyme N6-(dihydrolipoyl)lysine + [Fe-S] cluster scaffold protein + 2 Hydrogen sulfide + 4 Fe2+ + 2 L-Methionine + 2 5'-Deoxyadenosine + 2 Oxidized [2Fe-2S] ferredoxin (R12423, EC 2.8.1.8). Catalysed by lipoyl synthase: lipA (PDM29_04060).
3) From the substrate of step 1: Octanoyl-[acp] => [Glycine cleavage system H]-N6-octanoyl-L-lysine. Octanoyl-[acp] + Glycine cleavage system H <=> [Glycine cleavage system H]-N6-octanoyl-L-lysine + Acyl-carrier protein (R12428, EC 2.3.1.181). Catalysed by lipoyl(octanoyl) transferase: lipB.
4) [Glycine cleavage system H]-N6-octanoyl-L-lysine => Dihydrolipoylprotein. [Glycine cleavage system H]-N6-octanoyl-L-lysine + [Fe-S] cluster scaffold protein carrying a [4Fe-4S]2+ cluster + 2 S-Adenosyl-L-methionine + 2 Reduced [2Fe-2S] ferredoxin + 8 H+ <=> Dihydrolipoylprotein + [Fe-S] cluster scaffold protein + 2 Hydrogen sulfide + 4 Fe2+ + 2 L-Methionine + 2 5'-Deoxyadenosine + 2 Oxidized [2Fe-2S] ferredoxin (R12424, EC 2.8.1.8). Catalysed by lipoyl synthase: lipA.

Glutathione biosynthesis, glutamate => glutathione (module M00118, complete in this genome)
1) L-Glutamate => gamma-L-Glutamyl-L-cysteine. ATP + L-Glutamate + L-Cysteine <=> ADP + Orthophosphate + gamma-L-Glutamyl-L-cysteine (R00894, EC 6.3.2.2). Catalysed by glutamate---cysteine ligase: PDM29_03855.
2) gamma-L-Glutamyl-L-cysteine => Glutathione. ATP + gamma-L-Glutamyl-L-cysteine + Glycine <=> ADP + Orthophosphate + Glutathione (R00497, EC 6.3.2.3). Catalysed by glutathione synthase: gshB (PDM29_02315).

Pimeloyl-ACP biosynthesis, BioC-BioH pathway, malonyl-ACP => pimeloyl-ACP (module M00572, partly present)
1) Malonyl-[acyl-carrier protein] => Malonyl-[acp] methyl ester. S-Adenosyl-L-methionine + Malonyl-[acyl-carrier protein] <=> S-Adenosyl-L-homocysteine + Malonyl-[acp] methyl ester (R09543, EC 2.1.1.197). Catalysed by malonyl-CoA O-methyltransferase: bioC (PDM29_05925).
2) Malonyl-[acp] methyl ester => 3-Ketoglutaryl-[acp] methyl ester. Malonyl-[acp] methyl ester + Malonyl-[acyl-carrier protein] <=> 3-Ketoglutaryl-[acp] methyl ester + CO2 + Acyl-carrier protein (R10115, EC 2.3.1.179, 2.3.1.41). Catalysed by 3-oxoacyl-[acyl-carrier-protein] synthase I: PDM29_06400, fabB (PDM29_10070); 3-oxoacyl-[acyl-carrier-protein] synthase II: PDM29_06385, fabF (PDM29_12105).
3) 3-Ketoglutaryl-[acp] methyl ester => 3-Hydroxyglutaryl-[acp] methyl ester. 3-Ketoglutaryl-[acp] methyl ester + NADPH + H+ <=> 3-Hydroxyglutaryl-[acp] methyl ester + NADP+ (R10116, EC 1.1.1.100). Catalysed by 3-oxoacyl-[acyl-carrier protein] reductase: PDM29_05920, fabG (PDM29_06390), fabG (PDM29_12095), PDM29_15870.
4) 3-Hydroxyglutaryl-[acp] methyl ester => Enoylglutaryl-[acp] methyl ester. 3-Hydroxyglutaryl-[acp] methyl ester <=> Enoylglutaryl-[acp] methyl ester + H2O (R10117, EC 4.2.1.59). Catalysed by 3-hydroxyacyl-[acyl-carrier-protein] dehydratase: fabZ (PDM29_13845).
5) Enoylglutaryl-[acp] methyl ester => Glutaryl-[acp] methyl ester. Reaction R10118. No gene is listed for this step.
6) Glutaryl-[acp] methyl ester => 3-Ketopimeloyl-[acp] methyl ester. Glutaryl-[acp] methyl ester + Malonyl-[acyl-carrier protein] <=> 3-Ketopimeloyl-[acp] methyl ester + CO2 + Acyl-carrier protein (R10119, EC 2.3.1.179, 2.3.1.41). Catalysed by 3-oxoacyl-[acyl-carrier-protein] synthase I: PDM29_06400, fabB; 3-oxoacyl-[acyl-carrier-protein] synthase II: PDM29_06385, fabF.
7) 3-Ketopimeloyl-[acp] methyl ester => 3-Hydroxypimeloyl-[acp] methyl ester. 3-Ketopimeloyl-[acp] methyl ester + NADPH + H+ <=> 3-Hydroxypimeloyl-[acp] methyl ester + NADP+ (R10120, EC 1.1.1.100). Catalysed by 3-oxoacyl-[acyl-carrier protein] reductase: PDM29_05920, fabG, PDM29_15870.
8) 3-Hydroxypimeloyl-[acp] methyl ester => Enoylpimeloyl-[acp] methyl ester. 3-Hydroxypimeloyl-[acp] methyl ester <=> Enoylpimeloyl-[acp] methyl ester + H2O (R10121, EC 4.2.1.59). Catalysed by 3-hydroxyacyl-[acyl-carrier-protein] dehydratase: fabZ.
9) Enoylpimeloyl-[acp] methyl ester => Pimeloyl-[acyl-carrier protein] methyl ester. Reaction R10122. No gene is listed for this step.
10) Pimeloyl-[acyl-carrier protein] methyl ester => Pimeloyl-[acyl-carrier protein]. Pimeloyl-[acyl-carrier protein] methyl ester + H2O <=> Pimeloyl-[acyl-carrier protein] + Methanol (R09725, EC 3.1.1.85). Catalysed by pimeloyl-[acyl-carrier protein] methyl ester esterase: bioH (PDM29_05915).

Ubiquinone biosynthesis, prokaryotes, chorismate (+ polyprenyl-PP) => ubiquinol (module M00117, partly present)
1) Chorismate <=> 4-Hydroxybenzoate. 4-Hydroxybenzoate + Pyruvate <=> Chorismate (R01302, EC 4.1.3.40). Catalysed by chorismate lyase / 3-hydroxybenzoate synthase: PDM29_06475.
2) 4-Hydroxybenzoate + all-trans-Polyprenyl diphosphate => 4-Hydroxy-3-polyprenylbenzoate. all-trans-Polyprenyl diphosphate + 4-Hydroxybenzoate <=> 4-Hydroxy-3-polyprenylbenzoate + Diphosphate (R05000, EC 2.5.1.39). Catalysed by 4-hydroxybenzoate polyprenyltransferase: ubiA (PDM29_05840).
3) 4-Hydroxy-3-polyprenylbenzoate => 2-Polyprenylphenol. Reaction R04985. No gene is listed for this step.
4) 2-Polyprenylphenol => 2-Polyprenyl-6-hydroxyphenol. Reaction R08768. No gene is listed for this step.
5) 2-Polyprenyl-6-hydroxyphenol => 2-Polyprenyl-6-methoxyphenol. 2-Polyprenyl-6-hydroxyphenol + S-Adenosyl-L-methionine <=> 2-Polyprenyl-6-methoxyphenol + S-Adenosyl-L-homocysteine (R08769, EC 2.1.1.222). Catalysed by 2-polyprenyl-6-hydroxyphenyl methylase / 3-demethylubiquinone-9 3-methyltransferase: ubiG (PDM29_00130).
6) 2-Polyprenyl-6-methoxyphenol => 2-Methoxy-6-all-trans-polyprenyl-1,4-benzoquinol. 2-Polyprenyl-6-methoxyphenol + Oxygen <=> 2-Methoxy-6-all-trans-polyprenyl-1,4-benzoquinol + H2O (R12658, EC 1.14.13.-). Catalysed by 2-octaprenyl-6-methoxyphenol hydroxylase: ubiH (PDM29_11145).
7) 2-Methoxy-6-all-trans-polyprenyl-1,4-benzoquinol => 5-Methoxy-2-methyl-3-(all-trans-polyprenyl)benzene-1,4-diol. S-Adenosyl-L-methionine + 2-Methoxy-6-all-trans-polyprenyl-1,4-benzoquinol <=> S-Adenosyl-L-homocysteine + 5-Methoxy-2-methyl-3-(all-trans-polyprenyl)benzene-1,4-diol (R09737, EC 2.1.1.201). Catalysed by demethylmenaquinone methyltransferase / 2-methoxy-6-polyprenyl-1,4-benzoquinol methylase: ubiE (PDM29_04140).
8) 5-Methoxy-2-methyl-3-(all-trans-polyprenyl)benzene-1,4-diol => 3-Demethylubiquinol. 5-Methoxy-2-methyl-3-(all-trans-polyprenyl)benzene-1,4-diol + Reduced acceptor + Oxygen <=> 3-Demethylubiquinol + Acceptor + H2O (R12067, EC 1.14.99.60). Catalysed by 3-demethoxyubiquinol 3-hydroxylase: PDM29_11150; 3-demethoxyubiquinol 3-hydroxylase: coq7 (PDM29_05380).
9) 3-Demethylubiquinol => Ubiquinol. S-Adenosyl-L-methionine + 3-Demethylubiquinol <=> S-Adenosyl-L-homocysteine + Ubiquinol (R12657, EC 2.1.1.64). Catalysed by 2-polyprenyl-6-hydroxyphenyl methylase / 3-demethylubiquinone-9 3-methyltransferase: ubiG.

NAD biosynthesis, tryptophan => quinolinate => NAD (module M00912, partly present)
1) L-Tryptophan => L-Formylkynurenine. L-Tryptophan + Oxygen <=> L-Formylkynurenine (R00678, EC 1.13.11.11). Catalysed by tryptophan 2,3-dioxygenase: PDM29_05560.
2) L-Formylkynurenine => L-Kynurenine. Reaction R01959. No gene is listed for this step.
3) L-Kynurenine => 3-Hydroxy-L-kynurenine. L-Kynurenine + Oxygen + NADPH + H+ <=> 3-Hydroxy-L-kynurenine + NADP+ + H2O (R01960, EC 1.14.13.9). Catalysed by kynurenine 3-monooxygenase: PDM29_20110.
4) 3-Hydroxy-L-kynurenine => 3-Hydroxyanthranilate. 3-Hydroxy-L-kynurenine + H2O <=> 3-Hydroxyanthranilate + L-Alanine (R02668, EC 3.7.1.3). Catalysed by kynureninase: kynU (PDM29_20105).
5) 3-Hydroxyanthranilate => 2-Amino-3-carboxymuconate semialdehyde. 3-Hydroxyanthranilate + Oxygen <=> 2-Amino-3-carboxymuconate semialdehyde (R02665, EC 1.13.11.6). Catalysed by 3-hydroxyanthranilate 3,4-dioxygenase: PDM29_20100.
6) 2-Amino-3-carboxymuconate semialdehyde => Quinolinate. Quinolinate + H2O <=> 2-Amino-3-carboxymuconate semialdehyde (R04293). Non-enzymatic.
7) Quinolinate => Nicotinate D-ribonucleotide. Nicotinate D-ribonucleotide + Diphosphate + CO2 <=> Quinolinate + 5-Phospho-alpha-D-ribose 1-diphosphate (R03348, EC 2.4.2.19). Catalysed by nicotinate-nucleotide pyrophosphorylase (carboxylating): nadC (PDM29_14400).
8) Nicotinate D-ribonucleotide => Deamino-NAD+. ATP + Nicotinate D-ribonucleotide <=> Diphosphate + Deamino-NAD+ (R03005, EC 2.7.7.18). Catalysed by nicotinate-nucleotide adenylyltransferase: nadD (PDM29_01300).
9) Deamino-NAD+ => NAD+. ATP + Deamino-NAD+ + L-Glutamine + H2O <=> AMP + Diphosphate + NAD+ + L-Glutamate (R00257, EC 6.3.5.1). Catalysed by NAD+ synthase (glutamine-hydrolysing): PDM29_02685.

De novo pyrimidine biosynthesis, glutamine (+ PRPP) => UMP (module M00051, partly present)
1) L-Glutamine => Carbamoyl phosphate. 2 ATP + L-Glutamine + HCO3- + H2O <=> 2 ADP + Orthophosphate + L-Glutamate + Carbamoyl phosphate (R00575, EC 6.3.5.5). Catalysed by carbamoyl-phosphate synthase large subunit: carB (PDM29_16190); carbamoyl-phosphate synthase small subunit: carA (PDM29_16185).
2) Carbamoyl phosphate => N-Carbamoyl-L-aspartate. Carbamoyl phosphate + L-Aspartate <=> Orthophosphate + N-Carbamoyl-L-aspartate (R01397, EC 2.1.3.2). Catalysed by aspartate carbamoyltransferase catalytic subunit: PDM29_12325.
3) N-Carbamoyl-L-aspartate => (S)-Dihydroorotate. (S)-Dihydroorotate + H2O <=> N-Carbamoyl-L-aspartate (R01993, EC 3.5.2.3). Catalysed by dihydroorotase: PDM29_00110.
4) (S)-Dihydroorotate => Orotate. (S)-Dihydroorotate + Quinone <=> Orotate + Hydroquinone (R01868, EC 1.3.5.2). Catalysed by dihydroorotate dehydrogenase: PDM29_15790.
5) Orotate + 5-Phospho-alpha-D-ribose 1-diphosphate => Orotidine 5'-phosphate. Orotidine 5'-phosphate + Diphosphate <=> Orotate + 5-Phospho-alpha-D-ribose 1-diphosphate (R01870, EC 2.4.2.10). Catalysed by orotate phosphoribosyltransferase: pyrE (PDM29_09125).
6) Orotidine 5'-phosphate => UMP. Orotidine 5'-phosphate <=> UMP + CO2 (R00965, EC 4.1.1.23). Catalysed by orotidine-5'-phosphate decarboxylase: pyrF (PDM29_07540).

Pyridoxal phosphate biosynthesis, erythrose-4P => pyridoxal-P (module M00124, partly present)
1) D-Erythrose 4-phosphate <=> 4-Phospho-D-erythronate. Reaction R01825. No gene is listed for this step.
2) 4-Phospho-D-erythronate <=> 2-Oxo-3-hydroxy-4-phosphobutanoate. Reaction R04210. No gene is listed for this step.
3) 2-Oxo-3-hydroxy-4-phosphobutanoate <=> O-Phospho-4-hydroxy-L-threonine. O-Phospho-4-hydroxy-L-threonine + 2-Oxoglutarate <=> 2-Oxo-3-hydroxy-4-phosphobutanoate + L-Glutamate (R05085, EC 2.6.1.52). Catalysed by phosphoserine aminotransferase: serC (PDM29_19855).
4) O-Phospho-4-hydroxy-L-threonine => 2-Amino-3-oxo-4-phosphonooxybutyrate. O-Phospho-4-hydroxy-L-threonine + NAD+ <=> 2-Amino-3-oxo-4-phosphonooxybutyrate + NADH + H+ (R05681, EC 1.1.1.262). Catalysed by 4-hydroxythreonine-4-phosphate dehydrogenase: pdxA (PDM29_11115).
5) 2-Amino-3-oxo-4-phosphonooxybutyrate => 3-Amino-2-oxopropyl phosphate. 2-Amino-3-oxo-4-phosphonooxybutyrate <=> 3-Amino-2-oxopropyl phosphate + CO2 (R07406, EC 1.1.1.262). Catalysed by 4-hydroxythreonine-4-phosphate dehydrogenase: pdxA.
6) 3-Amino-2-oxopropyl phosphate => Pyridoxine phosphate. 3-Amino-2-oxopropyl phosphate + 1-Deoxy-D-xylulose 5-phosphate <=> Pyridoxine phosphate + Orthophosphate + 2 H2O (R05838, EC 2.6.99.2). Catalysed by pyridoxine 5-phosphate synthase: PDM29_07230.
7) Pyridoxine phosphate => Pyridoxal phosphate. Pyridoxine phosphate + Oxygen <=> Hydrogen peroxide + Pyridoxal phosphate (R00278, EC 1.4.3.5). Catalysed by pyridoxamine 5'-phosphate oxidase: pdxH (PDM29_02045).

Biotin biosynthesis, pimeloyl-ACP/CoA => biotin (module M00123, partly present)
1) Pimeloyl-[acyl-carrier protein] => 8-Amino-7-oxononanoate. Pimeloyl-[acyl-carrier protein] + L-Alanine <=> 8-Amino-7-oxononanoate + Acyl-carrier protein + CO2 (R10124, EC 2.3.1.47). Catalysed by 8-amino-7-oxononanoate synthase: bioF (PDM29_05910).
2) New starting compound: Pimeloyl-CoA => 8-Amino-7-oxononanoate. Pimeloyl-CoA + L-Alanine <=> 8-Amino-7-oxononanoate + CoA + CO2 (R03210, EC 2.3.1.47). Catalysed by 8-amino-7-oxononanoate synthase: bioF.
3) 8-Amino-7-oxononanoate => 7,8-Diaminononanoate. S-Adenosyl-L-methionine + 8-Amino-7-oxononanoate <=> S-Adenosyl-4-methylthio-2-oxobutanoate + 7,8-Diaminononanoate (R03231, EC 2.6.1.62). Catalysed by adenosylmethionine---8-amino-7-oxononanoate aminotransferase: bioA (PDM29_02270).
4) 7,8-Diaminononanoate => Dethiobiotin. ATP + 7,8-Diaminononanoate + CO2 <=> ADP + Orthophosphate + Dethiobiotin (R03182, EC 6.3.3.3). Catalysed by dethiobiotin synthetase: bioD (PDM29_10115).
5) Dethiobiotin => Biotin. Reaction R01078. No gene is listed for this step.

C1-unit interconversion, prokaryotes (module M00140, partly present)
1) Tetrahydrofolate => 5,10-Methylenetetrahydrofolate. 5,10-Methylenetetrahydrofolate + Glycine + H2O <=> Tetrahydrofolate + L-Serine (R00945, EC 2.1.2.1). Catalysed by glycine hydroxymethyltransferase: PDM29_10640.
2) 5,10-Methylenetetrahydrofolate <=> 5,10-Methenyltetrahydrofolate. 5,10-Methylenetetrahydrofolate + NADP+ <=> 5,10-Methenyltetrahydrofolate + NADPH (R01220, EC 1.5.1.5). Catalysed by methylenetetrahydrofolate dehydrogenase (NADP+) / methenyltetrahydrofolate cyclohydrolase: folD (PDM29_15655).
3) 5,10-Methenyltetrahydrofolate <=> 10-Formyltetrahydrofolate. 5,10-Methenyltetrahydrofolate + H2O <=> 10-Formyltetrahydrofolate + H+ (R01655, EC 3.5.4.9). Catalysed by methylenetetrahydrofolate dehydrogenase (NADP+) / methenyltetrahydrofolate cyclohydrolase: folD.
4) 10-Formyltetrahydrofolate => Tetrahydrofolate. Reaction R00943. No gene is listed for this step.

Thiamine biosynthesis, archaea, AIR (+ NAD+) => TMP/TPP (module M00896, partly present)
1) Glycine + NAD+ => ADP-5-ethyl-4-methylthiazole-2-carboxylate. Reaction R12026. No gene is listed for this step.
2) ADP-5-ethyl-4-methylthiazole-2-carboxylate => 2-(2-Carboxy-4-methylthiazol-5-yl)ethyl phosphate. Reaction R10711. No gene is listed for this step.
3) New starting compound: Aminoimidazole ribotide => 4-Amino-2-methyl-5-(phosphooxymethyl)pyrimidine. Reaction R03472. No gene is listed for this step.
4) 4-Amino-2-methyl-5-(phosphooxymethyl)pyrimidine => 4-Amino-5-hydroxymethyl-2-methylpyrimidine diphosphate. ATP + 4-Amino-2-methyl-5-(phosphooxymethyl)pyrimidine <=> ADP + 4-Amino-5-hydroxymethyl-2-methylpyrimidine diphosphate (R04509, EC 2.7.4.7). Catalysed by hydroxymethylpyrimidine/phosphomethylpyrimidine kinase: thiD (PDM29_14925).
5) 4-Amino-5-hydroxymethyl-2-methylpyrimidine diphosphate + 2-(2-Carboxy-4-methylthiazol-5-yl)ethyl phosphate => Thiamin monophosphate. 4-Amino-5-hydroxymethyl-2-methylpyrimidine diphosphate + 2-(2-Carboxy-4-methylthiazol-5-yl)ethyl phosphate <=> Thiamin monophosphate + Diphosphate + CO2 (R10712, EC 2.5.1.3). Catalysed by thiamine-phosphate pyrophosphorylase: thiE (PDM29_03285).
6) Thiamin monophosphate => Thiamin diphosphate. ATP + Thiamin monophosphate <=> ADP + Thiamin diphosphate (R00617, EC 2.7.4.16). Catalysed by thiamine-monophosphate kinase: thiL (PDM29_10680).

Further reactions
  Uroporphyrinogen III => Precorrin 2. 2 S-Adenosyl-L-methionine + Uroporphyrinogen III <=> 2 S-Adenosyl-L-homocysteine + Precorrin 2 (R03194, EC 2.1.1.107). Catalysed by uroporphyrin-III C-methyltransferase: PDM29_07970.
  1,4-Dihydroxy-2-naphthoyl-CoA => 1,4-Dihydroxy-2-naphthoate. 1,4-Dihydroxy-2-naphthoyl-CoA + H2O <=> 1,4-Dihydroxy-2-naphthoate + CoA (R07262, EC 3.1.2.28). Catalysed by 1,4-dihydroxy-2-naphthoyl-CoA hydrolase: PDM29_07750.
  1-Deoxy-D-xylulose 5-phosphate + Iminoglycine + Thiocarboxy-[sulfur-carrier protein] => 2-[(2R,5Z)-2-Carboxy-4-methylthiazol-5(2H)-ylidene]ethyl phosphate. 1-Deoxy-D-xylulose 5-phosphate + Iminoglycine + Thiocarboxy-[sulfur-carrier protein] <=> 2-[(2R,5Z)-2-Carboxy-4-methylthiazol-5(2H)-ylidene]ethyl phosphate + Sulfur-carrier protein + 2 H2O (R10247, EC 2.8.1.10). Catalysed by thiazole synthase: PDM29_02880.
  Demethylmenaquinol => Menaquinol. Demethylmenaquinol + S-Adenosyl-L-methionine <=> Menaquinol + S-Adenosyl-L-homocysteine (R09736, EC 2.1.1.163). Catalysed by demethylmenaquinone methyltransferase / 2-methoxy-6-polyprenyl-1,4-benzoquinol methylase: ubiE.
  Cob(II)yrinate a,c diamide => Adenosyl cobyrinate a,c diamide. 2 ATP + 2 Cob(II)yrinate a,c diamide + [Reduced NADPH---hemoprotein reductase] <=> 2 Triphosphate + 2 Adenosyl cobyrinate a,c diamide + [Oxidized NADPH---hemoprotein reductase] (R12184, EC 2.5.1.17). Catalysed by cob(I)alamin adenosyltransferase: PDM29_11135.
  Coproporphyrin III => Fe-coproporphyrin III. Fe-coproporphyrin III + 2 H+ <=> Coproporphyrin III + Fe2+ (R11329, EC 4.99.1.9). Catalysed by protoporphyrin/coproporphyrin ferrochelatase: hemH.
  D-Glucose 1-phosphate => UDP-glucose. UTP + D-Glucose 1-phosphate <=> Diphosphate + UDP-glucose (R00289, EC 2.7.7.9). Catalysed by UTP--glucose-1-phosphate uridylyltransferase: galU (PDM29_15590).
  UDP-glucose => UDP-glucuronate. UDP-glucose + H2O + 2 NAD+ <=> UDP-glucuronate + 2 NADH + 2 H+ (R00286, EC 1.1.1.22). Catalysed by UDPglucose 6-dehydrogenase: PDM29_20200.
  Thiamin monophosphate => Thiamine. Thiamin monophosphate + H2O <=> Thiamine + Orthophosphate (R02135, EC 3.1.3.1). Catalysed by alkaline phosphatase: PDM29_01215.
  GTP => (8S)-3',8-Cyclo-7,8-dihydroguanosine 5'-triphosphate. GTP + S-Adenosyl-L-methionine + Reduced acceptor <=> (8S)-3',8-Cyclo-7,8-dihydroguanosine 5'-triphosphate + 5'-Deoxyadenosine + L-Methionine + Acceptor (R09394, EC 4.1.99.22). Catalysed by GTP 3',8-cyclase: moaA (PDM29_17785).
  (8S)-3',8-Cyclo-7,8-dihydroguanosine 5'-triphosphate => Precursor Z. (8S)-3',8-Cyclo-7,8-dihydroguanosine 5'-triphosphate + H2O <=> Precursor Z + Diphosphate (R11372, EC 4.6.1.17). Catalysed by cyclic pyranopterin monophosphate synthase: moaC (PDM29_17790).
  Adenylated molybdopterin => Molybdoenzyme molybdenum cofactor. Adenylated molybdopterin + Molybdate <=> Molybdoenzyme molybdenum cofactor + AMP + H2O (R09735, EC 2.10.1.1). Catalysed by molybdopterin molybdotransferase: PDM29_17780, PDM29_18165.
  8-Amino-7-(carboxyamino)nonanoate => Dethiobiotin. 8-Amino-7-(carboxyamino)nonanoate + ATP <=> Dethiobiotin + ADP + Orthophosphate (R12934, EC 6.3.3.3). Catalysed by dethiobiotin synthetase: bioD.
  Phylloquinone => Phylloquinol. Phylloquinone + NADH + H+ <=> Phylloquinol + NAD+ (R03816, EC 1.6.5.2). Catalysed by NAD(P)H dehydrogenase (quinone): wrbA (PDM29_11320).
  Heme => Heme O. Heme + H2O + trans,trans-Farnesyl diphosphate <=> Heme O + Diphosphate (R07411, EC 2.5.1.141). Catalysed by heme o synthase: cyoE (PDM29_09285).
  Heme O => Heme A. Heme O + H2O + 2 Acceptor <=> Heme A + 2 Reduced acceptor (R07412, EC 1.17.99.9). Catalysed by heme a synthase: PDM29_09280.
  GTP => 7,8-Dihydroneopterin 3'-triphosphate. GTP + H2O <=> 7,8-Dihydroneopterin 3'-triphosphate + Formate (R00424, EC 3.5.4.16). Catalysed by GTP cyclohydrolase IA: folE.
  7,8-Dihydroneopterin 3'-triphosphate => 6-Pyruvoyltetrahydropterin. 7,8-Dihydroneopterin 3'-triphosphate <=> 6-Pyruvoyltetrahydropterin + Triphosphate (R04286, EC 4.2.3.12). Catalysed by 6-pyruvoyltetrahydropterin/6-carboxytetrahydropterin synthase: queD (PDM29_10165).
  4-Methyl-5-(2-phosphooxyethyl)thiazole + 4-Amino-5-hydroxymethyl-2-methylpyrimidine diphosphate => Thiamin monophosphate. 4-Amino-5-hydroxymethyl-2-methylpyrimidine diphosphate + 4-Methyl-5-(2-phosphooxyethyl)thiazole <=> Diphosphate + Thiamin monophosphate (R03223, EC 2.5.1.3). Catalysed by thiamine-phosphate pyrophosphorylase: thiE.
  Menaquinone => Menaquinol. Menaquinone + H+ + NADH <=> Menaquinol + NAD+ (R02964, EC 1.6.5.2). Catalysed by NAD(P)H dehydrogenase (quinone): wrbA.
  NAD+ => NADP+. ATP + NAD+ <=> ADP + NADP+ (R00104, EC 2.7.1.23). Catalysed by NAD+ kinase: PDM29_20135.
  Dihydrofolate <=> Folate. Dihydrofolate + NAD+ <=> Folate + NADH + H+ (R02235, EC 1.5.1.3). Catalysed by dihydrofolate reductase: PDM29_11070.
  Folate => Tetrahydrofolate. Tetrahydrofolate + 2 NAD+ <=> Folate + 2 NADH + 2 H+ (R00937, EC 1.5.1.3). Catalysed by dihydrofolate reductase: PDM29_11070.
  Tetrahydrofolate <=> THF-L-glutamate. ATP + Tetrahydrofolate + L-Glutamate <=> ADP + Orthophosphate + THF-L-glutamate (R00942, EC 6.3.2.17). Catalysed by dihydrofolate synthase / folylpolyglutamate synthase: folC.
  Folate => Tetrahydrofolate. Tetrahydrofolate + 2 NADP+ <=> Folate + 2 NADPH + 2 H+ (R00940, EC 1.5.1.3). Catalysed by dihydrofolate reductase: PDM29_11070.
  Dihydrofolate <=> Folate. Dihydrofolate + NADP+ <=> Folate + NADPH + H+ (R02236, EC 1.5.1.3). Catalysed by dihydrofolate reductase: PDM29_11070.
  UDP-glucuronate <=> UDP-D-galacturonate (R01385, EC 5.1.3.6). Catalysed by UDP-glucuronate 4-epimerase: PDM29_06645.
  4-Amino-5-hydroxymethyl-2-methylpyrimidine => 4-Amino-2-methyl-5-(phosphooxymethyl)pyrimidine. ATP + 4-Amino-5-hydroxymethyl-2-methylpyrimidine <=> ADP + 4-Amino-2-methyl-5-(phosphooxymethyl)pyrimidine (R03471, EC 2.7.1.49). Catalysed by hydroxymethylpyrimidine/phosphomethylpyrimidine kinase: thiD.
  Enzyme N6-(dihydrolipoyl)lysine <=> Enzyme N6-(lipoyl)lysine. Enzyme N6-(dihydrolipoyl)lysine + NAD+ <=> Enzyme N6-(lipoyl)lysine + NADH + H+ (R07618, EC 1.8.1.4). Catalysed by dihydrolipoyl dehydrogenase: lpdA (PDM29_04430), lpdA (PDM29_20280).
  Pyridoxal <=> Pyridoxal phosphate. ATP + Pyridoxal <=> ADP + Pyridoxal phosphate (R00174, EC 2.7.1.35). Catalysed by pyridoxine kinase: pdxY (PDM29_15360).
  L-Methionine => S-Adenosyl-L-methionine. Orthophosphate + Diphosphate + S-Adenosyl-L-methionine <=> ATP + L-Methionine + H2O (R00177, EC 2.5.1.6). Catalysed by S-adenosylmethionine synthetase: metK (PDM29_10905).
  Nicotinamide => Nicotinate. Nicotinamide + H2O <=> Nicotinate + Ammonia (R01268, EC 3.5.1.19). Catalysed by nicotinamidase/pyrazinamidase: pncA (PDM29_08610).
  Nicotinate => Nicotinate D-ribonucleotide. Nicotinate D-ribonucleotide + Diphosphate + ADP + Orthophosphate <=> Nicotinate + 5-Phospho-alpha-D-ribose 1-diphosphate + ATP + H2O + H+ (R01724, EC 6.3.4.21). Catalysed by nicotinate phosphoribosyltransferase: pncB (PDM29_10615).
  Cob(I)alamin => Cobamide coenzyme. ATP + Cob(I)alamin <=> Triphosphate + Cobamide coenzyme (R01492, EC 2.5.1.17). Catalysed by cob(I)alamin adenosyltransferase: PDM29_11135.
  Biopterin => Tetrahydrobiopterin. Tetrahydrobiopterin + 2 NADP+ <=> Biopterin + 2 NADPH + 2 H+ (R01812, EC 1.5.1.33). Catalysed by pteridine reductase: PDM29_04005.
  Pyridoxine <=> Pyridoxine phosphate. ATP + Pyridoxine <=> ADP + Pyridoxine phosphate (R01909, EC 2.7.1.35). Catalysed by pyridoxine kinase: pdxY.
  3-(4-Hydroxyphenyl)pyruvate => Homogentisate. 3-(4-Hydroxyphenyl)pyruvate + Oxygen <=> Homogentisate + CO2 (R02521, EC 1.13.11.27). Catalysed by 4-hydroxyphenylpyruvate dioxygenase: hppD (PDM29_05530).
  Biopterin => 7,8-Dihydrobiopterin. 7,8-Dihydrobiopterin + NADP+ <=> Biopterin + NADPH + H+ (R12644, EC 1.5.1.33). Catalysed by pteridine reductase: PDM29_04005.
  7,8-Dihydrobiopterin => Tetrahydrobiopterin. Tetrahydrobiopterin + NADP+ <=> 7,8-Dihydrobiopterin + NADPH + H+ (R11765, EC 1.5.1.3, 1.5.1.33). Catalysed by dihydrofolate reductase: PDM29_11070; pteridine reductase: PDM29_04005.
  THF-polyglutamate <=> THF-polyglutamate. ATP + THF-polyglutamate(n) + L-Glutamate <=> ADP + Orthophosphate + THF-polyglutamate(n+1) (R04241, EC 6.3.2.17). Catalysed by dihydrofolate synthase / folylpolyglutamate synthase: folC.

Modules complete in this genome
  Riboflavin biosynthesis, plants and bacteria, GTP => riboflavin/FMN/FAD (M00125)
  Tetrahydrofolate biosynthesis, GTP => THF (M00126)
  Adenine ribonucleotide biosynthesis, IMP => ADP,ATP (M00049)
  Pyrimidine ribonucleotide biosynthesis, UMP => UDP/UTP,CDP/CTP (M00052)
  Glutathione biosynthesis, glutamate => glutathione (M00118)
  Pantothenate biosynthesis, valine/L-aspartate => pantothenate (M00119)
  Coenzyme A biosynthesis, pantothenate => CoA (M00120)
  Heme biosynthesis, plants and bacteria, glutamate => heme (M00121)
  Lipoic acid biosynthesis, plants and bacteria, octanoyl-ACP => dihydrolipoyl-E2/H (M00881)
